One subsystem of BF_SR_Cellulose (itsamit/BovineGut), a genome-scale metabolic model of an organism or community that the file does not name: 4 reactions and 2 genes.
The model file names no subsystems; reactions are grouped by the subsystem or pathway that their identifiers have in BiGG, VMH, KEGG or MetaCyc, so a group may be only a fragment of its pathway.

- ATP + DMAPP <=> Isopentenyl-ATP + PPi + H+ in the c0sr. 2-Isopentenyl-diphosphate:ATP delta2-isopentenyltransferase (EC 2.5.1.-, 2.5.1.112), encoded by fig|6666666.1104745.peg.1993.
- ADP + DMAPP <=> Isopentenyl-ADP + PPi + H+ in the c0sr. 2-Isopentenyl-diphosphate:ADP delta2-isopentenyltransferase (EC 2.5.1.-, 2.5.1.112), encoded by fig|6666666.1104745.peg.1993.
- ATP + DMAPP <=> Isopentenyl-ATP + PPi + H+ in the c0bf. 2-Isopentenyl-diphosphate:ATP delta2-isopentenyltransferase (EC 2.5.1.-, 2.5.1.112), encoded by fig|6666666.1032887.peg.1979.
- ADP + DMAPP <=> Isopentenyl-ADP + PPi + H+ in the c0bf. 2-Isopentenyl-diphosphate:ADP delta2-isopentenyltransferase (EC 2.5.1.-, 2.5.1.112), encoded by fig|6666666.1032887.peg.1979.

Genes: fig|6666666.1104745.peg.1993, fig|6666666.1032887.peg.1979

Subsystem: Zeatin biosynthesis